One subsystem of EMBL GEMs Cutibacterium avidum 44067, a genome-scale metabolic model of Cutibacterium avidum 44067: 3 reactions and 2 genes.
The model file names no subsystems; reactions are grouped by the subsystem or pathway that their identifiers have in BiGG, VMH, KEGG or MetaCyc, so a group may be only a fragment of its pathway.

1. DCMP deaminase, EC 3.5.4.12
   DCMP + H+ + H2O <-> DUMP + Ammonium  (cytosol)
   Genes: PALO_RS01210 [WP_004809146_1]

2. ITP:cytidine 5'-phosphotransferase, EC 2.7.1.48
   Cytidine + ITP -> CMP + H+ + IDP  (cytosol)
   Genes: PALO_RS00070 [WP_023032040_1]

3. Uridine kinase (ITP:Uridine), EC 2.7.1.48
   ITP + Uridine -> H+ + IDP + UMP  (cytosol)
   Genes: PALO_RS00070 [WP_023032040_1]

Subsystem: Pyrimidine metabolism